Gut microbiome atlas model msp_0838: Galactose metabolism
Organism: Candidatus Gastranaerophilales sp2 (metagenomic species pangenome msp_0838)
3 reactions.
The model file names no subsystems; reactions are grouped by the subsystem or pathway that their identifiers have in BiGG, VMH, KEGG or MetaCyc, so a group may be only a fragment of its pathway.

1. UDPglucose 4-epimerase (rxn00214), EC 5.1.3.2
   UDP-glucose <=> UDP-galactose  (cytosol)

2. UDP-D-galactopyranose furanomutase (rxn00358), EC 5.4.99.9
   UDP-galactose <=> UDP-D-galacto-1,4-furanose  (cytosol)

3. D-Tagatose 1,6-bisphosphate triosephosphate lyase (rxn00787), EC 4.1.2.40
   D-Tagatose 1,6-biphosphate <=> Glycerone-phosphate + Glyceraldehyde3-phosphate  (cytosol)